SRR9205712.asm1 (Gibbons-Lab/2021_microbiome_course_data): Inorganic Ion Transport and Metabolism
Organism: an organism or community that the file does not name
54 reactions and 53 genes.
The model file names no subsystems; reactions are grouped by the subsystem or pathway that their identifiers have in BiGG, VMH, KEGG or MetaCyc, so a group may be only a fragment of its pathway.

reaction | equation | compartment | EC | gene rule | PMID
Calcium / sodium antiporter (1:1) | Calcium [cytosol] + Sodium [periplasm] <-> Calcium [periplasm] + Sodium [cytosol] | several | - | k141_3_231 | -
Copper (Cu+2) ABC transporter (periplasm) | ATP [cytosol] + Copper [cytosol] + H2O [cytosol] -> ADP [cytosol] + Copper [periplasm] + H+ [cytosol] + Phosphate [cytosol] | several | 3.6.3.4 | k141_121_253 or k141_3_52 | -
Cyanide sulfurtransferase (periplasmic) | Hydrogen cyanide + Thiosulfate -> H+ + Sulfite + Thiocyanate | periplasm | 2.8.1.1 | k141_3_28 | -
23dhbsz3  Fe III import | 2-3-dihydroxybenzoylserine trimer-Fe-III [extracellular space] + H+ [periplasm] -> 2-3-dihydroxybenzoylserine trimer-Fe-III [periplasm] + H+ [cytosol] | several | - | k141_68_47 | -
23dhbsz3 Fe III transport via ABC system periplasm | ATP [cytosol] + 2-3-dihydroxybenzoylserine trimer-Fe-III [periplasm] + H2O [cytosol] -> ADP [cytosol] + 2-3-dihydroxybenzoylserine trimer-Fe-III [cytosol] + H+ [cytosol] + Phosphate [cytosol] | several | - | k141_103_310 and k141_115_14 | -
Fe(III)-(2,3-dihydroxybenzoylserine)3 reductase via NADPH | 2 2-3-dihydroxybenzoylserine trimer-Fe-III + NADPH -> 2 2-3-dihydroxybenzoylserine trimer + 2 Fe2+ + 3 H+ + NADP+ | cytosol | - | - | -
23DHBS polymer hydrolase | 2-3-dihydroxybenzoylserine trimer + H2O -> 2-3-dihydroxybenzoylserine dimer + 2,3-dihydroxybenzoylserine + H+ | cytosol | - | - | -
23DHBS polymer hydrolase | 2-3-dihydroxybenzoylserine dimer + H2O -> 2 2,3-dihydroxybenzoylserine + H+ | cytosol | - | - | -
Iron (II) transport via ABC system (periplasm) | ATP [cytosol] + Fe2+ [periplasm] + H2O [cytosol] -> ADP [cytosol] + Fe2+ [cytosol] + H+ [cytosol] + Phosphate [cytosol] | several | - | k141_103_133 or k141_128_149 | -
Iron (II) transport in via proton symport (periplasm) | Fe2+ [periplasm] + H+ [periplasm] -> Fe2+ [cytosol] + H+ [cytosol] | several | - | k141_20_133 | -
Iron transport from ferric-dicitrate via ABC system (periplasm) | ATP [cytosol] + Fe(III)dicitrate [periplasm] + H2O [cytosol] -> ADP [cytosol] + 2 Citrate [cytosol] + Iron (Fe3+) [cytosol] + H+ [cytosol] + Phosphate [cytosol] | several | - | k141_115_13 or (k141_103_310 and k141_115_14) or (k141_115_14 and k141_5_222) | -
Fe-enterobactin transport via ABC system (periplasm) | ATP [cytosol] + Fe-enterobactin [periplasm] + H2O [cytosol] -> ADP [cytosol] + Fe-enterobactin [cytosol] + H+ [cytosol] + Phosphate [cytosol] | several | 3.6.3.34 | k141_103_310 and k141_115_14 | -
Fe-enterobactin reduction via nadph | 2 Fe-enterobactin + NADPH -> 2 Enterochelin + 2 Fe2+ + H+ + NADP+ | cytosol | - | - | -
Enterochelin transport (secretion periplasm) | Enterochelin [periplasm] + H+ [periplasm] -> Enterochelin [extracellular space] + H+ [cytosol] | several | - | - | -
Ferroxidase | 4 Fe2+ + 4 H+ + O2 -> 4 Iron (Fe3+) + 2 H2O | periplasm | 1.16.3.1 | - | -
Iron (III) transport via ABC system (periplasm to cytoplasm) | ATP [cytosol] + Iron (Fe3+) [periplasm] + H2O [cytosol] -> ADP [cytosol] + Iron (Fe3+) [cytosol] + H+ [cytosol] + Phosphate [cytosol] | several | 3.6.3.30 | k141_112_20 or k141_5_21 or (k141_5_158 and k141_5_21) | -
Mercury (Hg+2) ABC transporter (periplasm) | ATP [cytosol] + H2O [cytosol] + Mercury charged 2 [cytosol] -> ADP [cytosol] + H+ [cytosol] + Mercury charged 2 [periplasm] + Phosphate [cytosol] | several | - | k141_3_52 | -
Magnesium (+2) transport in via diffusion | Magnesium [periplasm] -> Magnesium [cytosol] | several | - | k141_35_115 or k141_6_20 | -
Magnesium (Mg+2) ABC transporter (ubtake, periplasm) | ATP [cytosol] + H2O [cytosol] + Magnesium [periplasm] -> ADP [cytosol] + H+ [cytosol] + Magnesium [cytosol] + Phosphate [cytosol] | several | 3.6.3.2 | k141_3_67 or k141_74_73 or (k141_12_62 and k141_35_115) | -
Manganese Mn2 transport via ABC system periplasm | ATP [cytosol] + H2O [cytosol] + Manganese [periplasm] -> ADP [cytosol] + H+ [cytosol] + Manganese [cytosol] + Phosphate [cytosol] | several | 3.6.3.35 | k141_103_133 or k141_19_3 or k141_49_19 or k141_90_24 | -
Sodium transport out via proton antiport (cytoplasm to periplasm) | H+ [periplasm] + Sodium [cytosol] -> H+ [cytosol] + Sodium [periplasm] | several | - | k141_41_47 or k141_51_154 or k141_57_40 or k141_77_87 | -
Ammonia reversible transport (periplasm) | Ammonium [periplasm] <-> Ammonium [cytosol] | several | - | k141_68_100 (can also be spontaneous) | -
Nitrite transport in via proton symport, reversible (periplasm) | H+ [periplasm] + Nitrite [periplasm] -> H+ [cytosol] + Nitrite [cytosol] | several | - | k141_35_181 | -
O2 transport via diffusion (periplasm) | O2 [periplasm] <-> O2 [cytosol] | several | - | none (spontaneous) | -
Phosphate reversible transport via symport (periplasm) | H+ [periplasm] + Phosphate [periplasm] -> H+ [cytosol] + Phosphate [cytosol] | several | - | k141_41_46 | -
Phosphate export via facillated diffusion (periplasm) | Phosphate [cytosol] -> Phosphate [periplasm] | several | - | k141_3_63 | -
Phosphate transport via ABC system (uptake, periplasm) | ATP [cytosol] + H2O [cytosol] + Phosphate [periplasm] -> ADP [cytosol] + H+ [cytosol] + 2 Phosphate [cytosol] | several | 3.6.3.27 | k141_66_47 and k141_66_48 and k141_66_49 | -
Salmochelin S4 Fe III transport via ABC system periplasm | ATP [cytosol] + H2O [cytosol] + Salmochelin-S4-Fe-III [periplasm] -> ADP [cytosol] + H+ [cytosol] + Phosphate [cytosol] + Salmochelin-S4-Fe-III [cytosol] | several | - | k141_103_310 and k141_115_14 | -
Salmochelin S4 Fe III reduction Fe III unloading | Reduced FMN + 2 Salmochelin-S4-Fe-III -> 2 Fe2+ + FMN C17H19N4O9P + 4 H+ + 2 Salmochelin-S4 | cytosol | - | - | -
Salmochelin S4 transport secretion periplasm | H+ [periplasm] + Salmochelin-S4 [periplasm] -> H+ [cytosol] + Salmochelin-S4 [extracellular space] | several | - | - | -
Selenite transport via diffusion, cytosol | Selenite [extracellular space] <-> Selenite [cytosol] | several | - | - | -
Selenatenate transport via ABC system (periplasm) | ATP [cytosol] + H2O [cytosol] + Selenate [periplasm] -> ADP [cytosol] + H+ [cytosol] + Phosphate [cytosol] + Selenate [cytosol] | several | - | k141_50_8 or k141_5_222 | -
SELt | Selenate [extracellular space] <-> Selenate [cytosol] | several | - | - | -
Selenate transport via proton symport (periplasm) | 2 H+ [periplasm] + Selenate [periplasm] -> 2 H+ [cytosol] + Selenate [cytosol] | several | - | k141_50_8 | -
Selenite ABC transporter (periplasm) | ATP [cytosol] + H2O [cytosol] + Selenite [periplasm] -> ADP [cytosol] + H+ [cytosol] + Phosphate [cytosol] + Selenite [cytosol] | several | - | k141_50_8 | -
Selenite transport via proton symport (periplasm) | H+ [periplasm] + Selenite [periplasm] -> H+ [cytosol] + Selenite [cytosol] | several | - | k141_50_8 | -
Sulfate transport in via proton symport (periplasm to cytoplasm) | H+ [periplasm] + Sulfate [periplasm] -> H+ [cytosol] + Sulfate [cytosol] | several | - | k141_90_110 | -
Sulfate transport via ABC system (periplasm) | ATP [cytosol] + H2O [cytosol] + Sulfate [periplasm] -> ADP [cytosol] + H+ [cytosol] + Phosphate [cytosol] + Sulfate [cytosol] | several | 3.6.3.25 | k141_103_310 or k141_128_83 or k141_50_8 or k141_5_222 or k141_66_48 or (k141_128_83 and k141_66_48) | -
Thiosulfate transport via ABC system (periplasm) | ATP [cytosol] + H2O [cytosol] + Thiosulfate [periplasm] -> ADP [cytosol] + H+ [cytosol] + Phosphate [cytosol] + Thiosulfate [cytosol] | several | 3.6.3.25 | k141_50_8 or k141_5_222 | -
Cadmium (Cd+2) ABC transporter (periplasm) | ATP [cytosol] + Cadmium [cytosol] + H2O [cytosol] -> ADP [cytosol] + Cadmium [periplasm] + H+ [cytosol] + Phosphate [cytosol] | several | 3.6.3.3, 3.6.3.46 | k141_3_52 | -
Cadmium (+2) transport in via permease (no H+) | Cadmium [periplasm] -> Cadmium [cytosol] | several | - | - | -
Chloride transport out via proton antiport (2:1) (periplasm) | 2 Chloride [cytosol] + H+ [periplasm] -> 2 Chloride [periplasm] + H+ [cytosol] | several | - | k141_35_57 or k141_41_33 | -
Chloride ion transport in via diffusion (periplasm) | Chloride [periplasm] -> Chloride [cytosol] | several | - | - | -
Cobalt (Co+2) ABC transporter (periplasm) | ATP [cytosol] + Co2+ [cytosol] + H2O [cytosol] -> ADP [cytosol] + Co2+ [periplasm] + H+ [cytosol] + Phosphate [cytosol] | several | - | k141_3_52 or k141_5_222 | -
Cobalt transport in via permease (no H+) | Co2+ [periplasm] -> Co2+ [cytosol] | several | - | k141_6_20 | -
Cobalt II transport via ABC system periplasm I | ATP [cytosol] + Co2+ [periplasm] + H2O [cytosol] -> ADP [cytosol] + Co2+ [cytosol] + H+ [cytosol] + Phosphate [cytosol] | several | - | k141_51_145 or k141_5_222 | -
Potassium ABC transporter (periplasm) | ATP [cytosol] + H2O [cytosol] + Potassium [periplasm] -> ADP [cytosol] + H+ [cytosol] + Potassium [cytosol] + Phosphate [cytosol] | several | 3.6.3.10, 3.6.3.12 | (k141_89_16 and k141_89_17) or (k141_89_15 and k141_89_16 and k141_89_17) or (k141_89_12 and k141_89_15 and k141_89_16 and k141_89_17) | -
Potassium transport out via proton antiport (periplasm) | H+ [periplasm] + Potassium [cytosol] -> H+ [cytosol] + Potassium [periplasm] | several | - | k141_20_88 or k141_35_142 or k141_41_47 or k141_41_98 or k141_57_40 | -
Potassium transport in via proton symport (periplasm) | H+ [periplasm] + Potassium [periplasm] -> H+ [cytosol] + Potassium [cytosol] | several | - | k141_12_51 or k141_12_60 or k141_35_173 or k141_41_16 | -
Nickle (Ni+2) ABC transporter (periplasm) | ATP [cytosol] + H2O [cytosol] + Nickel [cytosol] -> ADP [cytosol] + H+ [cytosol] + Nickel [periplasm] + Phosphate [cytosol] | several | 3.6.3.24 | k141_3_52 | -
Nickel (+2) transport in via permease (no H+) | Nickel [periplasm] -> Nickel [cytosol] | several | - | k141_6_20 | -
Nickel transport via ABC system (uptake, periplasm) | ATP [cytosol] + H2O [cytosol] + Nickel [periplasm] -> ADP [cytosol] + H+ [cytosol] + Nickel [cytosol] + Phosphate [cytosol] | several | 3.6.3.24 | k141_103_310 or k141_5_222 or k141_74_73 or k141_80_19 or k141_87_69 | -
Zinc (Zn+2) ABC transporter, efflux (periplasm) | ATP [cytosol] + H2O [cytosol] + Zinc [cytosol] -> ADP [cytosol] + H+ [cytosol] + Phosphate [cytosol] + Zinc [periplasm] | several | 3.6.3.5 | k141_3_52 | -
Zinc (Zn+2) transport via ABC system (periplasm) | ATP [cytosol] + H2O [cytosol] + Zinc [periplasm] -> ADP [cytosol] + H+ [cytosol] + Phosphate [cytosol] + Zinc [cytosol] | several | 3.6.3.5 | k141_19_3 or k141_90_24 or (k141_103_133 and k141_90_24) | -

Genes: k141_3_231, k141_3_52, k141_35_57, k141_41_33, k141_5_222, k141_6_20, k141_121_253, k141_3_28, k141_51_145, k141_103_310, k141_115_14, k141_68_47, k141_103_133, k141_128_149, k141_20_133, k141_115_13, k141_112_20, k141_5_21, k141_5_158, k141_89_16, k141_89_17, k141_89_15, k141_89_12, k141_12_51, k141_12_60, k141_35_173, k141_41_16, k141_20_88, k141_35_142, k141_41_47, k141_41_98, k141_57_40, k141_35_115, k141_3_67, k141_74_73, k141_12_62, k141_19_3, k141_49_19, k141_90_24, k141_51_154, k141_77_87, k141_68_100, k141_80_19, k141_87_69, k141_35_181, k141_41_46, k141_3_63, k141_66_47, k141_66_48, k141_66_49, k141_50_8, k141_90_110, k141_128_83